One subsystem of AGORA 1.03 Clostridium methylpentosum R2, DSM 5476, a genome-scale metabolic model of Clostridium methylpentosum R2, DSM 5476: 8 reactions and 6 genes.

reaction | equation | compartment | EC | gene rule | PMID
4-hydroxythreonine-4-phosphate dehydrogenase | 2-Amino-3-oxo-4-phosphonooxybutyrate + H+ => 3-Amino-2-oxopropyl phosphate + CO2 | cytosol | - | - | -
Erythrose 4-phosphate dehydrogenase | D-Erythrose 4-phosphate + H2O + NAD+ <=> 4-Phospho-D-erythronate + 2 H+ + NADH | cytosol | 1.2.1.72 | 537013.3.peg.928 | -
Pyridoxine biosynthesis glutamine amidotransferase | Glyceraldehyde 3-phosphate + L-glutamine + D-ribulose 5-phosphate(2-) => L-glutamate(1-) + 3 H2O + H+ + phosphate + Pyridoxal 5-phosphate | cytosol | - | 537013.3.peg.1835 and 537013.3.peg.1836 | -
O-Phospho-4-hydroxy-L-threonine:2-oxoglutarate aminotransferase | L-glutamate(1-) + 2-Oxo-3-hydroxy-4-phosphobutanoate <=> 2-Oxoglutarate + O-Phospho-4-hydroxy-L-threonine | cytosol | 2.6.1.52 | 537013.3.peg.67 | -
4-Hydroxy-L-threonine synthase | H2O + O-Phospho-4-hydroxy-L-threonine => 4-Hydroxy-L-threonine + phosphate | cytosol | 4.2.3, 4.2.3.1 | 537013.3.peg.2496 | -
Pyridoxamine Kinase | ATP + Pyridoxamine => ADP + H+ + Pyridoxamine 5-phosphate | cytosol | 2.7.1.35 | 537013.3.peg.2362 | -
Pyridoxal Kinase | ATP + Pyridoxal => ADP + H+ + Pyridoxal 5-phosphate | cytosol | 2.7.1.35 | 537013.3.peg.2362 | -
Pyridoxine Kinase | ATP + Pyridoxine => ADP + H+ + Pyridoxine 5-phosphate | cytosol | 2.7.1.35 | 537013.3.peg.2362 | -

Genes: 537013.3.peg.2496, 537013.3.peg.928, 537013.3.peg.67, 537013.3.peg.1835, 537013.3.peg.1836, 537013.3.peg.2362

Subsystem: Vitamin B6 metabolism